De Novo Triacylglycerol Biosynthesis TG(14:1(9Z)/16:1(9Z)/18:2(9Z,12Z)) (SMP0073172, PW074188)

Organism: Bos taurus
Category: Metabolite Pathway / Metabolic
Propagated by homology from SMP0020807

Summary:
A triglyceride (TG, triacylglycerol, TAG, or triacylglyceride) is an ester derived from glycerol and three fatty acids. Triglycerides are the main constituents of body fat in humans and other animals, as well as vegetable fat. They are also present in the blood to enable the bidirectional transference of adipose fat and blood glucose from the liver, and are a major component of human skin oils (Wikipedia). De novo biosynthesis of triglycerides is also known as the phosphatidic acid pathway, and it is mainly associated with the liver and adipose tissue. All membrane-localized enzymes are coloured dark green in the image. First, dihydroxyacetone phosphate (or glycerone phosphate) from glycolysis is used by the cytosolic enzyme glycerol-3-phosphate dehydrogenase [NAD(+)] to synthesize sn-glycerol 3-phosphate. Second, the mitochondrial outer membrane enzyme glycerol-3-phosphate acyltransferase esterifies an acyl-group to the sn-1 position of sn-glycerol 3-phosphate to form 1-acyl-sn-glycerol 3-phosphate (lysophosphatidic acid or LPA). The next three steps are localized to the endoplasmic reticulum membrane. The enzyme 1-acyl-sn-glycerol-3-phosphate acyltransferase converts LPA into phosphatidic acid (1,2-diacyl-sn-glycerol 3-phosphate) by esterifying an acyl-group to the sn-2 position of the glycerol backbone. Next, magnesium-dependent phosphatidate phosphatase catalyzes the conversion of phosphatidic acid into diacylglycerol. Last, the enzyme diacylglycerol O-acyltransferase synthesizes triacylglycerol from diacylglycerol and a fatty acyl-CoA.

Reactions and transport:
1. NADH + Dihydroxyacetone phosphate + Hydrogen Ion => NAD + Glycerol 3-phosphate; enzyme: Glycerol-3-phosphate dehydrogenase [NAD(+)], cytoplasmic (GPD1)
2. Myristoleoyl-CoA + Glycerol 3-phosphate => Coenzyme A + LPA(14:1(9Z)/0:0); enzyme: Dihydroxyacetone phosphate acyltransferase (GNPAT)
3. Transport: LPA(14:1(9Z)/0:0) [Mitochondrial Outer Membrane] => LPA(14:1(9Z)/0:0) [Endoplasmic Reticulum Membrane]
4. LPA(14:1(9Z)/0:0) + Palmitoleyl-CoA => Coenzyme A + PA(14:1(9Z)/16:1(9Z)); enzyme: 1-acyl-sn-glycerol-3-phosphate acyltransferase alpha (AGPAT1)
5. PA(14:1(9Z)/16:1(9Z)) + Water => Phosphate + DG(14:1(9Z)/16:1(9Z)/0:0); enzyme: Lipin 1 (LPIN1)
6. Linoleoyl-CoA + DG(14:1(9Z)/16:1(9Z)/0:0) => Coenzyme A + TG(14:1(9Z)/16:1(9Z)/18:2(9Z,12Z)); enzyme: Diacylglycerol O-acyltransferase 1 (DGAT1)

Linked pathways:
Glycolysis via Dihydroxyacetone phosphate

Proteins:
Glycerol-3-phosphate dehydrogenase [NAD(+)], cytoplasmic (GPD1, Q5EA88); Dihydroxyacetone phosphate acyltransferase (GNPAT, A4IF87); Lipin 1 (LPIN1, E1BPE8); Diacylglycerol O-acyltransferase 1 (DGAT1, Q8MK44); 1-acyl-sn-glycerol-3-phosphate acyltransferase alpha (AGPAT1, Q95JH2)

Metabolites:
Coenzyme A; DG(14:1(9Z)/16:1(9Z)/0:0); Dihydroxyacetone phosphate; Glycerol 3-phosphate; Hydrogen Ion; LPA(14:1(9Z)/0:0); Linoleoyl-CoA; Myristoleoyl-CoA; NAD; NADH; PA(14:1(9Z)/16:1(9Z)); Palmitoleyl-CoA; Phosphate; TG(14:1(9Z)/16:1(9Z)/18:2(9Z,12Z)); Water

References:
PMID 8944226, PMID 16305752, PMID 11860120, PMID 19393038, PMID 11827942, PMID 12077321